A KEGG organism pathway
Organism: Azoarcus sp. DN11 (Prokaryotes > Bacteria > Betaproteobacteria > Azoarcus)
Derived from the reference map by orthology, which does not show that the pathway is active here.

[Reaction sequence 1 (genes listed for only part of it)]
(1) GTP => Formamidopyrimidine nucleoside triphosphate. GTP + H2O <=> Formamidopyrimidine nucleoside triphosphate (R00428, EC 3.5.4.16). Catalysed by GTP cyclohydrolase IA: folE (CDA09_13815), CDA09_12370, folE (CDA09_11555); GTP cyclohydrolase IB: CDA09_03285.
(2) Formamidopyrimidine nucleoside triphosphate => 2,5-Diaminopyrimidine nucleoside triphosphate. Formamidopyrimidine nucleoside triphosphate + H2O <=> 2,5-Diaminopyrimidine nucleoside triphosphate + Formate (R05046, EC 3.5.4.16). Catalysed by GTP cyclohydrolase IA: folE, CDA09_12370; GTP cyclohydrolase IB: CDA09_03285.
(3) 2,5-Diaminopyrimidine nucleoside triphosphate <=> 2,5-Diamino-6-(5'-triphosphoryl-3',4'-trihydroxy-2'-oxopentyl)-amino-4-oxopyrimidine (R05048, EC 3.5.4.16). Catalysed by GTP cyclohydrolase IA: folE, CDA09_12370; GTP cyclohydrolase IB: CDA09_03285.
(4) 2,5-Diamino-6-(5'-triphosphoryl-3',4'-trihydroxy-2'-oxopentyl)-amino-4-oxopyrimidine => 7,8-Dihydroneopterin 3'-triphosphate. 7,8-Dihydroneopterin 3'-triphosphate + H2O <=> 2,5-Diamino-6-(5'-triphosphoryl-3',4'-trihydroxy-2'-oxopentyl)-amino-4-oxopyrimidine (R04639, EC 3.5.4.16). Catalysed by GTP cyclohydrolase IA: folE, CDA09_12370; GTP cyclohydrolase IB: CDA09_03285.
(5) 7,8-Dihydroneopterin 3'-triphosphate => Dihydroneopterin phosphate. 7,8-Dihydroneopterin 3'-triphosphate + H2O <=> Dihydroneopterin phosphate + Diphosphate (R04638, EC 3.6.1.67). Catalysed by dihydroneopterin triphosphate diphosphatase: CDA09_17720.
(6) Dihydroneopterin phosphate => 7,8-Dihydroneopterin. Reaction R04621. No gene is listed for this step.
* Alternative to steps 5-6: 7,8-Dihydroneopterin 3'-triphosphate => 7,8-Dihydroneopterin. 7,8-Dihydroneopterin 3'-triphosphate + 3 H2O <=> 7,8-Dihydroneopterin + 3 Orthophosphate (R04620, EC 3.1.3.1). Catalysed by alkaline phosphatase: CDA09_06340.
(7) 7,8-Dihydroneopterin => 6-(Hydroxymethyl)-7,8-dihydropterin. 7,8-Dihydroneopterin <=> Glycolaldehyde + 6-(Hydroxymethyl)-7,8-dihydropterin (R03504, EC 4.1.2.25). Catalysed by 7,8-dihydroneopterin aldolase/epimerase/oxygenase: CDA09_11285, CDA09_11335, CDA09_03210, CDA09_03700.
(8) 6-(Hydroxymethyl)-7,8-dihydropterin => 6-Hydroxymethyl-7,8-dihydropterin diphosphate. ATP + 6-(Hydroxymethyl)-7,8-dihydropterin <=> AMP + 6-Hydroxymethyl-7,8-dihydropterin diphosphate (R03503, EC 2.7.6.3). Catalysed by 2-amino-4-hydroxy-6-hydroxymethyldihydropteridine diphosphokinase: folK (CDA09_06205).
(9) From the product of step 7: 6-(Hydroxymethyl)-7,8-dihydropterin => Dihydropteroate. 6-(Hydroxymethyl)-7,8-dihydropterin + 4-Aminobenzoate <=> Dihydropteroate + H2O (R03066, EC 2.5.1.15). Catalysed by dihydropteroate synthase: folP (CDA09_16270).
(10) From the product of step 8: 6-Hydroxymethyl-7,8-dihydropterin diphosphate => Dihydropteroate. 6-Hydroxymethyl-7,8-dihydropterin diphosphate + 4-Aminobenzoate <=> Diphosphate + Dihydropteroate (R03067, EC 2.5.1.15). Catalysed by dihydropteroate synthase: folP.
(11) Dihydropteroate => Dihydrofolate. ATP + Dihydropteroate + L-Glutamate <=> ADP + Orthophosphate + Dihydrofolate (R02237, EC 6.3.2.12, 6.3.2.17). Catalysed by dihydrofolate synthase / folylpolyglutamate synthase: CDA09_11095, CDA09_16410.
(12) Dihydrofolate <=> Tetrahydrofolate. Tetrahydrofolate + NAD+ <=> Dihydrofolate + NADH + H+ (R00936, EC 1.5.1.3). Catalysed by dihydrofolate reductase: CDA09_03825. Alternatively: Tetrahydrofolate + NADP+ <=> Dihydrofolate + NADPH + H+ (R00939, EC 1.5.1.3). Catalysed by dihydrofolate reductase: CDA09_03825.

[Reaction sequence 2]
(1) GTP => Formamidopyrimidine nucleoside triphosphate. Reaction R00428 (folE, CDA09_12370, CDA09_03285), as in step 1 of reaction sequence 1.
(2) Formamidopyrimidine nucleoside triphosphate => 2,5-Diaminopyrimidine nucleoside triphosphate. Reaction R05046 (folE, CDA09_12370, CDA09_03285), as in step 2 of reaction sequence 1.
(3) 2,5-Diaminopyrimidine nucleoside triphosphate => 2,5-Diamino-6-(5'-triphosphoryl-3',4'-trihydroxy-2'-oxopentyl)-amino-4-oxopyrimidine. Reaction R05048 (folE, CDA09_12370, CDA09_03285), as in step 3 of reaction sequence 1.
(4) 2,5-Diamino-6-(5'-triphosphoryl-3',4'-trihydroxy-2'-oxopentyl)-amino-4-oxopyrimidine => 7,8-Dihydroneopterin 3'-triphosphate. Reaction R04639 (folE, CDA09_12370, CDA09_03285), as in step 4 of reaction sequence 1.
(5) 7,8-Dihydroneopterin 3'-triphosphate => 6-Carboxy-5,6,7,8-tetrahydropterin. 7,8-Dihydroneopterin 3'-triphosphate + H2O <=> 6-Carboxy-5,6,7,8-tetrahydropterin + Acetaldehyde + Triphosphate (R09959, EC 4.1.2.50). Catalysed by 6-pyruvoyltetrahydropterin/6-carboxytetrahydropterin synthase: queD (CDA09_17205).
(6) 6-Carboxy-5,6,7,8-tetrahydropterin => 7-Carboxy-7-carbaguanine. 6-Carboxy-5,6,7,8-tetrahydropterin <=> 7-Carboxy-7-carbaguanine + Ammonia (R10002, EC 4.3.99.3). Catalysed by 7-carboxy-7-deazaguanine synthase: CDA09_20695.
(7) 7-Carboxy-7-carbaguanine => 7-Cyano-7-carbaguanine. 2 ATP + Ammonia + 7-Carboxy-7-carbaguanine <=> 2 AMP + 2 Diphosphate + 7-Cyano-7-carbaguanine (R09978, EC 6.3.4.20). Catalysed by 7-cyano-7-deazaguanine synthase: queC (CDA09_20700).
(8) 7-Cyano-7-carbaguanine => 7-Aminomethyl-7-carbaguanine. 7-Aminomethyl-7-carbaguanine + 2 NADP+ <=> 7-Cyano-7-carbaguanine + 2 NADPH + 2 H+ (R07605, EC 1.7.1.13). Catalysed by 7-cyano-7-deazaguanine reductase: queF (CDA09_18815).

[Reaction sequence 3]
(1) GTP => (8S)-3',8-Cyclo-7,8-dihydroguanosine 5'-triphosphate. GTP + S-Adenosyl-L-methionine + Reduced acceptor <=> (8S)-3',8-Cyclo-7,8-dihydroguanosine 5'-triphosphate + 5'-Deoxyadenosine + L-Methionine + Acceptor (R09394, EC 4.1.99.22). Catalysed by GTP 3',8-cyclase: moaA (CDA09_15375).
(2) (8S)-3',8-Cyclo-7,8-dihydroguanosine 5'-triphosphate => Precursor Z. (8S)-3',8-Cyclo-7,8-dihydroguanosine 5'-triphosphate + H2O <=> Precursor Z + Diphosphate (R11372, EC 4.6.1.17). Catalysed by cyclic pyranopterin monophosphate synthase: moaC (CDA09_08125).
(3) Precursor Z => Molybdopterin. Precursor Z + 2 Thiocarboxy-[sulfur-carrier protein] <=> Molybdopterin + 2 Sulfur-carrier protein (R09395, EC 2.8.1.12). Catalysed by molybdopterin synthase catalytic subunit: CDA09_13145.
(4) Molybdopterin => Adenylated molybdopterin. ATP + Molybdopterin <=> Diphosphate + Adenylated molybdopterin (R09726, EC 2.7.7.75). Catalysed by molybdopterin adenylyltransferase: CDA09_05340.
(5) Adenylated molybdopterin => Molybdoenzyme molybdenum cofactor. Adenylated molybdopterin + Molybdate <=> Molybdoenzyme molybdenum cofactor + AMP + H2O (R09735, EC 2.10.1.1). Catalysed by molybdopterin molybdotransferase: CDA09_05215, CDA09_13155.

[Further reactions]
* GTP => 2,5-Diamino-6-(5-phospho-D-ribosylamino)pyrimidin-4(3H)-one. GTP + 4 H2O <=> Formate + 2,5-Diamino-6-(5-phospho-D-ribosylamino)pyrimidin-4(3H)-one + 2 Orthophosphate (R00425, EC 3.5.4.25). Catalysed by GTP cyclohydrolase II: ribA (CDA09_13930); 3,4-dihydroxy 2-butanone 4-phosphate synthase / GTP cyclohydrolase II: ribB (CDA09_01805).
* 7,8-Dihydroneopterin 3'-triphosphate => 6-Pyruvoyltetrahydropterin. 7,8-Dihydroneopterin 3'-triphosphate <=> 6-Pyruvoyltetrahydropterin + Triphosphate (R04286, EC 4.2.3.12). Catalysed by 6-pyruvoyltetrahydropterin/6-carboxytetrahydropterin synthase: queD.
* 7,8-Dihydroneopterin => 7,8-Dihydroxanthopterin. 7,8-Dihydroneopterin + Oxygen <=> 7,8-Dihydroxanthopterin + Formate + Glycolaldehyde (R11037, EC 1.13.11.81). Catalysed by 7,8-dihydroneopterin aldolase/epimerase/oxygenase: CDA09_11285, CDA09_11335, CDA09_03210, CDA09_03700.
* 7,8-Dihydroneopterin <=> 7,8-Dihydromonapterin (R11073, EC 5.1.99.8). Catalysed by 7,8-dihydroneopterin aldolase/epimerase/oxygenase: CDA09_11285, CDA09_11335, CDA09_03210, CDA09_03700.
* Dihydrofolate <=> Folate. Dihydrofolate + NAD+ <=> Folate + NADH + H+ (R02235, EC 1.5.1.3). Catalysed by dihydrofolate reductase: CDA09_03825.
* Folate => Tetrahydrofolate. Tetrahydrofolate + 2 NAD+ <=> Folate + 2 NADH + 2 H+ (R00937, EC 1.5.1.3). Catalysed by dihydrofolate reductase: CDA09_03825.
* Tetrahydrofolate <=> THF-L-glutamate. ATP + Tetrahydrofolate + L-Glutamate <=> ADP + Orthophosphate + THF-L-glutamate (R00942, EC 6.3.2.17). Catalysed by dihydrofolate synthase / folylpolyglutamate synthase: CDA09_11095, CDA09_16410.
* Folate => Tetrahydrofolate. Tetrahydrofolate + 2 NADP+ <=> Folate + 2 NADPH + 2 H+ (R00940, EC 1.5.1.3). Catalysed by dihydrofolate reductase: CDA09_03825.
* Dihydrofolate <=> Folate. Dihydrofolate + NADP+ <=> Folate + NADPH + H+ (R02236, EC 1.5.1.3). Catalysed by dihydrofolate reductase: CDA09_03825.
* 4a-Hydroxytetrahydrobiopterin => Dihydrobiopterin. 4a-Hydroxytetrahydrobiopterin <=> Dihydrobiopterin + H2O (R04734, EC 4.2.1.96). Catalysed by 4a-hydroxytetrahydrobiopterin dehydratase: CDA09_07315.
* 7,8-Dihydrobiopterin => Tetrahydrobiopterin. Tetrahydrobiopterin + NADP+ <=> 7,8-Dihydrobiopterin + NADPH + H+ (R11765, EC 1.5.1.3, 1.5.1.33). Catalysed by dihydrofolate reductase: CDA09_03825; pteridine reductase: CDA09_20915.
* Molybdoenzyme molybdenum cofactor => Guanylyl molybdenum cofactor. Molybdoenzyme molybdenum cofactor + GTP <=> Guanylyl molybdenum cofactor + Diphosphate (R11581, EC 2.7.7.77). Catalysed by molybdenum cofactor guanylyltransferase: CDA09_00310.
* Molybdoenzyme molybdenum cofactor => Cytidylyl molybdenum cofactor. Molybdoenzyme molybdenum cofactor + CTP <=> Cytidylyl molybdenum cofactor + Diphosphate (R11582, EC 2.7.7.76). Catalysed by molybdenum cofactor cytidylyltransferase: CDA09_11815.
* Chorismate => 4-Amino-4-deoxychorismate. Chorismate + L-Glutamine <=> 4-Amino-4-deoxychorismate + L-Glutamate (R01716, EC 2.6.1.85). Catalysed by para-aminobenzoate synthetase component I: pabB (CDA09_03220); para-aminobenzoate synthetase / 4-amino-4-deoxychorismate lyase: pabB (CDA09_07330), pabB (CDA09_11540).
* 4-Amino-4-deoxychorismate => 4-Aminobenzoate. 4-Amino-4-deoxychorismate <=> 4-Aminobenzoate + Pyruvate (R05553, EC 4.1.3.38). Catalysed by para-aminobenzoate synthetase / 4-amino-4-deoxychorismate lyase: pabB.
* Biopterin => Tetrahydrobiopterin. Tetrahydrobiopterin + 2 NADP+ <=> Biopterin + 2 NADPH + 2 H+ (R01812, EC 1.5.1.33). Catalysed by pteridine reductase: CDA09_20915.
* 5,6,7,8-Tetrahydromethanopterin => Tetrahydrosarcinapterin. ATP + 5,6,7,8-Tetrahydromethanopterin + L-Glutamate <=> ADP + Orthophosphate + Tetrahydrosarcinapterin (R09594, EC 6.3.2.33). Catalysed by tetrahydromethanopterin:alpha-L-glutamate ligase: CDA09_11320.
* 7,8-Dihydromethanopterin => 5,6,7,8-Tetrahydromethanopterin. 5,6,7,8-Tetrahydromethanopterin + Acceptor <=> 7,8-Dihydromethanopterin + Reduced acceptor (R10802, EC 1.5.99.15). Catalysed by dihydromethanopterin reductase (acceptor): CDA09_11345.
* 5-Phospho-alpha-D-ribose 1-diphosphate + 4-Hydroxybenzoate => 4-(beta-D-Ribofuranosyl)phenol 5'-phosphate. 5-Phospho-alpha-D-ribose 1-diphosphate + 4-Hydroxybenzoate <=> 4-(beta-D-Ribofuranosyl)phenol 5'-phosphate + CO2 + Diphosphate (R11102, EC 2.4.2.54). Catalysed by beta-ribofuranosylaminobenzene 5'-phosphate synthase: CDA09_11300.
* Biopterin => 7,8-Dihydrobiopterin. 7,8-Dihydrobiopterin + NADP+ <=> Biopterin + NADPH + H+ (R12644, EC 1.5.1.33). Catalysed by pteridine reductase: CDA09_20915.
* THF-polyglutamate <=> THF-polyglutamate. ATP + THF-polyglutamate(n) + L-Glutamate <=> ADP + Orthophosphate + THF-polyglutamate(n+1) (R04241, EC 6.3.2.17). Catalysed by dihydrofolate synthase / folylpolyglutamate synthase: CDA09_11095, CDA09_16410.

The pathway described above: Folate biosynthesis - Azoarcus sp. DN11
KEGG pathway azd00790
Class: Metabolism > Metabolism of cofactors and vitamins

[Modules complete in this genome]
* Tetrahydrofolate biosynthesis, GTP => THF (M00126)
* Molybdenum cofactor biosynthesis, GTP => molybdenum cofactor (M00880)
* PreQ1 biosynthesis, GTP => 7-Aminomethyl-7-deazaguanine (M00988)
